Inositol phosphate metabolism in Prevotella sp. CAG:1124 (metagenomic species pangenome msp_0568)
Subsystem of Gut microbiome atlas model msp_0568, a genome-scale metabolic model of Prevotella sp. CAG:1124 (metagenomic species pangenome msp_0568). It holds 4 reactions.
The model file names no subsystems; reactions are grouped by the subsystem or pathway that their identifiers have in BiGG, VMH, KEGG or MetaCyc, so a group may be only a fragment of its pathway.

reaction | equation | compartment | EC | gene rule | PMID
rxn00881: myo-Inositol 1-phosphate phosphahydrolase | H2O + Inositol 1-phosphate → Phosphate + H+ + L-Inositol | cytosol | 3.1.3.25 | - | -
rxn00882: myo-Inositol 4-phosphate phosphahydrolase | H2O + Inositol 4-phosphate → Phosphate + H+ + L-Inositol | cytosol | 3.1.3.25 | - | -
rxn02417: myo-Inositol-hexakisphosphate 3-phosphohydrolase | H2O + Phytate → Phosphate + H+ + Inositol 1,2,4,5,6-pentakisphosphate | cytosol | 3.1.3.8, 3.1.3.62 | - | -
rxn06365: ATP:1-Phosphatidyl-1D-myo-inositol 4-phosphotransferase | ATP + 1-Phosphatidyl-myo-inositol → ADP + Phosphatidylinositol 4-phosphate | cytosol | 2.7.1.67 | - | -